596315.3 (emmamglass/ProbioticsAndWomensHealth): Selenocompound metabolism
Organism: Peptostreptococcus stomatis DSM 17678
6 reactions and 10 genes.
The model file names no subsystems; reactions are grouped by the subsystem or pathway that their identifiers have in BiGG, VMH, KEGG or MetaCyc, so a group may be only a fragment of its pathway.
Identifiers like lacy:A4V08_11790 are KEGG genes, often of other species, which seem to stand in for this genome's matching genes.

- Selenocystathionine + H2O ⇌ Selenohomocysteine + NH3 + Pyruvate in the cytosol. Selenocystathionine L-homocysteine-lyase (deaminating) (EC 4.4.1.8), encoded by lacy:A4V08_11790.
- 5-Methyltetrahydropteroyltri-L-glutamate + Selenohomocysteine ⇌ Tetrahydropteroyltri-L-glutamate + Selenomethionine in the cytosol. 5-methyltetrahydropteroyltri-L-glutamate:L-selenohomocysteine Se-methyltransferase (EC 2.1.1.13, 2.1.1.14), encoded by daa:AKL17_2636.
- Selenomethionine + H2O ⇌ Methaneselenol + NH3 + 2-Oxobutyrate in the cytosol. Selenomethionine methanethiol-lyase (deaminating) (EC 4.4.1.1, 4.4.1.11), encoded by splk:AV944_17065.
- Methylselenic acid + 2 NADPH + 3 H+ ⇌ 2 H2O + 2 NADP + Methaneselenol in the cytosol. methaneselenol:NADP+ oxidoreductase (EC 1.8.1.9), encoded by cbei:LF65_02800 or goq:ACH46_10195.
- Selenate + ATP ⇌ PPi + Adenylylselenate in the cytosol. ATP:selenate adenylyltransferase (EC 2.7.7.4), encoded by azm:DM194_02820 or gba:J421_6045 or age:AA314_06455 or brk:CWS35_01960 or siw:GH266_22410.
- Selenite + 3 NADPH + 4 H+ ⇌ 3 H2O + 3 NADP + Selenide in the cytosol. Hydrogen selenide:NADP+ oxidoreductase (EC 1.8.1.-, 1.8.1.9), encoded by cbei:LF65_02800 or goq:ACH46_10195.

Genes: lacy:A4V08_11790, azm:DM194_02820, gba:J421_6045, age:AA314_06455, brk:CWS35_01960, siw:GH266_22410, splk:AV944_17065, daa:AKL17_2636, cbei:LF65_02800, goq:ACH46_10195